Alternate Carbon, Levulinate Metabolism in an organism or community that the file does not name
Subsystem of SRR9220687.asm1 (Gibbons-Lab/2021_microbiome_course_data), a genome-scale metabolic model of an organism or community that the file does not name. It holds 7 reactions and 1 gene.
The model file names no subsystems; reactions are grouped by the subsystem or pathway that their identifiers have in BiGG, VMH, KEGG or MetaCyc, so a group may be only a fragment of its pathway.

1. Levulinate CoA ligase
   4 Oxopentanoate + ATP + CoA => 4 Oxopentanoyl CoA + AMP + Diphosphate  (cytosol)

2. 4 Oxopentanoyl CoA 4 dehydrogenase (NAD)
   4 Oxopentanoyl CoA + H+ + NADH => 4 Hydroxypentanoyl CoA + NAD+  (cytosol)
   Genes: k141_12_188

3. 4 Hydroxypentanoyl CoA kinase
   4 Hydroxypentanoyl CoA + ATP => 4 Phosphooxypentanoyl CoA + ADP + H+  (cytosol)

4. 4 (Phosphooxy pentanoyl CoA mutase
   4 Phosphooxypentanoyl CoA => 3 Pentenoyl CoA + Phosphate  (cytosol)

5. 4 (Phosphooxy pentanoyl CoA mutase
   3 Pentenoyl CoA <=> 2 Pentenoyl CoA  (cytosol)

6. 4 (Phosphooxy pentanoyl CoA mutase
   2 Pentenoyl CoA + H2O => 3-Hydroxypentoyl-CoA  (cytosol)

7. 4 Oxopentanoyl CoA 4 dehydrogenase (NADP)
   4 Oxopentanoyl CoA + H+ + NADPH => 4 Hydroxypentanoyl CoA + NADP+  (cytosol)
   Genes: k141_12_188